Path2Models BMID000000141773: Ascorbate and aldarate metabolism
Organism: Leifsonia xyli subsp. xyli (strain CTCB07)
4 reactions and 3 genes.
The model assigns no subsystems; reactions are grouped by the KEGG pathway of their KEGG reaction, so a group may be only a fragment of its pathway. Arrows are two-way because the pipeline did not curate directions.

reaction | equation | compartment | EC | gene rule | PMID
2,5-dioxopentanoate:NADP+ 5-oxidoreductase | H2O + NADP(+) + 2,5-dioxopentanoate <=> 2 H(+) + 2-oxoglutarate + NADPH | intracellular | 1.2.1.-, 1.2.1.26, 1.2.1.3 | Lxx22600 | -
R07671 | ascorbate + Protein N(pi)-phospho-L-histidine <=> Protein histidine + L-ascorbate-6-phosphate | intracellular | 2.7.1.69 | Lxx04680 | -
UDP-glucose:NAD+ 6-oxidoreductase | H2O + UDP-D-glucose(2-) + 2 NAD(+) <=> 3 H(+) + 2 NADH(2-) + UDP-alpha-D-glucuronate(3-) | intracellular | 1.1.1.22 | Lxx03520 | -
D-Glucuronolactone:NAD+ oxidoreductase | 3 H(+) + NADH(2-) + D-glucarate <=> D-glucurono-6,3-lactone + 2 H2O + NAD(+) | intracellular | 1.2.1.3 | Lxx22600 | -